model_modified (SysBioChalmers/EnzymeConstrained_humanModels): Cholesterol biosynthesis 2
Organism: Homo sapiens
4 reactions and 3 genes.

1. HMR_1533, EC 1.3.1.72
   5alpha-cholesta-7,24-dien-3beta-ol + H+ + NADPH -> lathosterol + NADP+  (cytosol)
   Genes: DHCR24
   Evidence: PMID 7946524

2. HMR 1557 (HMR_1557), EC 1.14.21.6
   H+ + lathosterol + NADH + O2 -> 2 H2O + NAD+ + provitamin D3  (cytosol)
   Genes: SC5D
   Evidence: PMID 11731337, 7946524

3. Cholesterol:NADP+ Delta7-Oxidoreductase (HMR_1565), EC 1.3.1.21
   H+ + NADPH + provitamin D3 -> cholesterol + NADP+  (cytosol)
   Genes: DHCR7
   Evidence: PMID 15670717, 7946524, 9465114

4. HMR_1558, EC 1.14.21.6
   H+ + lathosterol + NADPH + O2 -> 2 H2O + NADP+ + provitamin D3  (cytosol)
   Genes: SC5D
   Evidence: PMID 11731337, 7946524